One subsystem of 195.3313 (emmamglass/PATHGENN), a genome-scale metabolic model of Campylobacter coli: 7 reactions and 7 genes.
The model file names no subsystems; reactions are grouped by the subsystem or pathway that their identifiers have in BiGG, VMH, KEGG or MetaCyc, so a group may be only a fragment of its pathway.
Identifiers like ccoi:YSU_01960 are KEGG genes, often of other species, which seem to stand in for this genome's matching genes.

reaction | equation | compartment | EC | gene rule | PMID
Hydorogen-peroxide:hydrogen-peroxide oxidoreductase | 2 3-Hydroxyanthranilate + 4 O2 -> 2 O2- + Cinnavalininate + 2 H2O2 + 2 H+ | cytosol | 1.11.1.21, 1.11.1.6 | ccoi:YSU_01960 or ccq:N149_1504 | -
Indole Acetamide Hydrolase | Indole-3-acetamide + H2O -> Indoleacetate + NH3 | cytosol | 3.5.1.4 | lagg:B0E33_10030 or vei:Veis_0353 | -
3-Indoleacetonitrile aminohydrolase | 3-Indoleacetonitrile + 2 H2O <-> NH3 + Indoleacetate | cytosol | 3.5.5.1 | ccc:G157_03665 | -
2-Aminomuconate Aminohydrolase | o-Aminomuconate + H2O -> NH3 + 4-Oxalocrotonate | cytosol | 3.5.99.5 | ruf:TH63_01400 | -
Arylformamidase | N-Formylkynurenine + H2O <-> L-Kynurenine + Formate + H+ | cytosol | 3.5.1.9 | ccoo:ATE51_00720 | -
Aryl-formylamine amidohydrolase | 5-Hydroxy-N-formylkynurenine + H2O <-> 5-Hydroxykynurenine + Formate + H+ | cytosol | 3.5.1.9 | ccoo:ATE51_00720 | -
N-Formylanthranilate amidohydrolase | Formylanthranilate + H2O <-> Formate + H+ + Anthranilate | cytosol | 3.5.1.9 | ccoo:ATE51_00720 | -

Subsystem: Tryptophan metabolism